A KEGG organism pathway
Organism: Enterobacter ludwigii EN-119 (Prokaryotes > Bacteria > Enterobacteria > Enterobacter) (part 2 of 3)
The steps and any description are KEGG's general ones. This genome's genes are matched to them by orthology.

## Reaction sequence 15
Step 2: 3-Methyl-2-oxobutanoic acid <=> 2-Dehydropantoate. 5,10-Methylenetetrahydrofolate + 3-Methyl-2-oxobutanoic acid + H2O <=> Tetrahydrofolate + 2-Dehydropantoate (R01226, EC 2.1.2.11). Catalysed by 3-methyl-2-oxobutanoate hydroxymethyltransferase: BH714_18595.
Step 3: 2-Dehydropantoate <=> (R)-Pantoate. (R)-Pantoate + NADP+ <=> 2-Dehydropantoate + NADPH + H+ (R02472, EC 1.1.1.169). Catalysed by 2-dehydropantoate 2-reductase: BH714_00790, BH714_01420.
Step 4: New starting compound: L-Aspartate <=> beta-Alanine. L-Aspartate <=> beta-Alanine + CO2 (R00489, EC 4.1.1.11). Catalysed by aspartate 1-decarboxylase: BH714_18585.
Step 5: (R)-Pantoate + beta-Alanine <=> Pantothenate. ATP + (R)-Pantoate + beta-Alanine <=> AMP + Diphosphate + Pantothenate (R02473, EC 6.3.2.1). Catalysed by pantoate--beta-alanine ligase: BH714_18590.

## Reaction sequence 16
Step 1: 3-Methyl-2-oxobutanoic acid + Acetyl-CoA <=> alpha-Isopropylmalate. alpha-Isopropylmalate + CoA <=> Acetyl-CoA + 3-Methyl-2-oxobutanoic acid + H2O (R01213, EC 2.3.3.13). Catalysed by 2-isopropylmalate synthase: BH714_18300, BH714_22255.
Step 2: alpha-Isopropylmalate <=> (2R,3S)-3-Isopropylmalate. alpha-Isopropylmalate <=> 2-Isopropylmaleate + H2O (R03968, EC 4.2.1.33). Catalysed by 3-isopropylmalate/(R)-2-methylmalate dehydratase large subunit: BH714_18290; 3-isopropylmalate/(R)-2-methylmalate dehydratase small subunit: BH714_18285. Then: (2R,3S)-3-Isopropylmalate <=> 2-Isopropylmaleate + H2O (R04001, EC 4.2.1.33). Catalysed by 3-isopropylmalate/(R)-2-methylmalate dehydratase large subunit: BH714_18290; 3-isopropylmalate/(R)-2-methylmalate dehydratase small subunit: BH714_18285.
Step 3: (2R,3S)-3-Isopropylmalate => 4-Methyl-2-oxopentanoate. (2R,3S)-3-Isopropylmalate + NAD+ <=> (2S)-2-Isopropyl-3-oxosuccinate + NADH + H+ (R04426, EC 1.1.1.85). Catalysed by 3-isopropylmalate dehydrogenase: BH714_18295. Then: 4-Methyl-2-oxopentanoate + CO2 <=> (2S)-2-Isopropyl-3-oxosuccinate (R01652). Non-enzymatic.

## Reaction sequence 17
Step 1: L-Lysine <=> N6-Hydroxy-L-lysine. L-Lysine + Oxygen + NADPH + H+ <=> N6-Hydroxy-L-lysine + NADP+ + H2O (R00448, EC 1.14.13.59). Catalysed by lysine N6-hydroxylase: BH714_10665.
Step 2: N6-Hydroxy-L-lysine <=> N6-Acetyl-N6-hydroxy-L-lysine. Acetyl-CoA + N6-Hydroxy-L-lysine <=> CoA + N6-Acetyl-N6-hydroxy-L-lysine (R03168, EC 2.3.1.102). Catalysed by acetyl CoA:N6-hydroxylysine acetyl transferase: BH714_10655.
Step 3: N6-Acetyl-N6-hydroxy-L-lysine + Citrate <=> N2-Citryl-N6-acetyl-N6-hydroxy-L-lysine. Citrate + N6-Acetyl-N6-hydroxy-L-lysine + ATP <=> N2-Citryl-N6-acetyl-N6-hydroxy-L-lysine + AMP + Diphosphate (R10090, EC 6.3.2.38). Catalysed by N2-citryl-N6-acetyl-N6-hydroxylysine synthase: BH714_10650.
Step 4: N2-Citryl-N6-acetyl-N6-hydroxy-L-lysine <=> Aerobactin. N2-Citryl-N6-acetyl-N6-hydroxy-L-lysine + N6-Acetyl-N6-hydroxy-L-lysine + ATP <=> Aerobactin + AMP + Diphosphate (R10091, EC 6.3.2.39). Catalysed by aerobactin synthase: BH714_10660.

## Reaction sequence 18
Step 1: Chorismate <=> Prephenate (R01715, EC 5.4.99.5). Catalysed by chorismate mutase: BH714_01770; chorismate mutase / prephenate dehydratase: BH714_22865; chorismate mutase / prephenate dehydrogenase: tyrA (BH714_22855).
Step 2: Prephenate <=> Phenylpyruvate. Prephenate <=> Phenylpyruvate + H2O + CO2 (R01373, EC 4.2.1.51). Catalysed by chorismate mutase / prephenate dehydratase: BH714_22865.
Step 3: Phenylpyruvate <=> L-Phenylalanine. L-Phenylalanine + 2-Oxoglutarate <=> Phenylpyruvate + L-Glutamate (R00694, EC 2.6.1.1, 2.6.1.57, 2.6.1.9). Catalysed by aspartate aminotransferase: BH714_03650; histidinol-phosphate aminotransferase: BH714_10795; aromatic-amino-acid transaminase: BH714_19120.

## Reaction sequence 19
Step 1: L-Serine <=> O-Acetyl-L-serine. L-Serine + Acetyl-CoA <=> O-Acetyl-L-serine + CoA (R00586, EC 2.3.1.30). Catalysed by serine O-acetyltransferase: BH714_10860, BH714_15815.
Step 2: O-Acetyl-L-serine + Hydrogen sulfide <=> L-Cysteine. O-Acetyl-L-serine + Hydrogen sulfide <=> L-Cysteine + Acetate (R00897, EC 2.5.1.47). Catalysed by cysteine synthase: BH714_12405.

## Reaction sequence 20 (genes listed for only part of it)
Step 1: Dimethylallyl diphosphate + Isopentenyl diphosphate <=> Geranyl diphosphate. Dimethylallyl diphosphate + Isopentenyl diphosphate <=> Diphosphate + Geranyl diphosphate (R01658, EC 2.5.1.1). Catalysed by farnesyl diphosphate synthase: BH714_00770.
Step 2: Geranyl diphosphate + Isopentenyl diphosphate <=> trans,trans-Farnesyl diphosphate. Geranyl diphosphate + Isopentenyl diphosphate <=> Diphosphate + trans,trans-Farnesyl diphosphate (R02003, EC 2.5.1.10). Catalysed by farnesyl diphosphate synthase: BH714_00770.
Step 3: trans,trans-Farnesyl diphosphate + Isopentenyl diphosphate <=> Geranylgeranyl diphosphate. Reaction R02061. No gene is listed for this step.

## Reaction sequence 21 (genes listed for only part of it)
Step 1: L-Aspartate <=> 4-Phospho-L-aspartate. Reaction R00480 (BH714_18960, BH714_18000, BH714_14575), as in step 1 of reaction sequence 13.
Step 2: 4-Phospho-L-aspartate <=> L-Aspartate 4-semialdehyde. Reaction R02291 (BH714_06445, BH714_13880), as in step 2 of reaction sequence 13.
Step 3: L-Aspartate 4-semialdehyde <=> (2S,4S)-4-Hydroxy-2,3,4,5-tetrahydrodipicolinate. L-Aspartate 4-semialdehyde + Pyruvate <=> (2S,4S)-4-Hydroxy-2,3,4,5-tetrahydrodipicolinate + H2O (R10147, EC 4.3.3.7). Catalysed by 4-hydroxy-tetrahydrodipicolinate synthase: BH714_12570, BH714_20335.
Step 4: (2S,4S)-4-Hydroxy-2,3,4,5-tetrahydrodipicolinate <=> 2,3,4,5-Tetrahydrodipicolinate. 2,3,4,5-Tetrahydrodipicolinate + NAD+ + H2O <=> (2S,4S)-4-Hydroxy-2,3,4,5-tetrahydrodipicolinate + NADH + H+ (R04198, EC 1.17.1.8). Catalysed by 4-hydroxy-tetrahydrodipicolinate reductase: BH714_18145. Alternatively: 2,3,4,5-Tetrahydrodipicolinate + NADP+ + H2O <=> (2S,4S)-4-Hydroxy-2,3,4,5-tetrahydrodipicolinate + NADPH + H+ (R04199, EC 1.17.1.8). Catalysed by 4-hydroxy-tetrahydrodipicolinate reductase: BH714_18145.
Step 5: 2,3,4,5-Tetrahydrodipicolinate <=> LL-2,6-Diaminoheptanedioate. Reaction R07613. No gene is listed for this step.
Step 6: LL-2,6-Diaminoheptanedioate <=> meso-2,6-Diaminoheptanedioate (R02735, EC 5.1.1.7). Catalysed by diaminopimelate epimerase: BH714_23145.
Step 7: meso-2,6-Diaminoheptanedioate <=> L-Lysine. meso-2,6-Diaminoheptanedioate <=> L-Lysine + CO2 (R00451, EC 4.1.1.20). Catalysed by diaminopimelate decarboxylase: BH714_21555.

## Reaction sequence 22 (genes listed for only part of it)
Step 1: Ammonia <=> L-Glutamine. ATP + L-Glutamate + Ammonia <=> ADP + Orthophosphate + L-Glutamine (R00253, EC 6.3.1.2). Catalysed by glutamine synthetase: BH714_14900.
Step 2: L-Glutamine <=> Carbamoyl phosphate. 2 ATP + L-Glutamine + HCO3- + H2O <=> 2 ADP + Orthophosphate + L-Glutamate + Carbamoyl phosphate (R00575, EC 6.3.5.5). Catalysed by carbamoyl-phosphate synthase large subunit: BH714_18155; carbamoyl-phosphate synthase small subunit: BH714_18150.
Step 3: Carbamoyl phosphate <=> L-Citrulline. Carbamoyl phosphate + L-Ornithine <=> Orthophosphate + L-Citrulline (R01398, EC 2.1.3.3). Catalysed by ornithine carbamoyltransferase: BH714_17015, BH714_17060.
Step 4: L-Citrulline <=> N-(L-Arginino)succinate. ATP + L-Citrulline + L-Aspartate <=> AMP + Diphosphate + N-(L-Arginino)succinate (R01954, EC 6.3.4.5). Catalysed by argininosuccinate synthase: BH714_19930.
Step 5: N-(L-Arginino)succinate <=> L-Arginine. N-(L-Arginino)succinate <=> Fumarate + L-Arginine (R01086, EC 4.3.2.1). Catalysed by argininosuccinate lyase: BH714_14525.
Step 6: L-Arginine <=> CO2 + Ammonia. Reaction R13308. No gene is listed for this step.

## Further reactions
3-Oxo-OPC8-CoA <=> OPC6-CoA. OPC6-CoA + Acetyl-CoA <=> CoA + 3-Oxo-OPC8-CoA (R07891, EC 2.3.1.16). Catalysed by acetyl-CoA acyltransferase: fadI (BH714_12105), fadA (BH714_23295).
3-Oxo-OPC6-CoA <=> OPC4-CoA. OPC4-CoA + Acetyl-CoA <=> CoA + 3-Oxo-OPC6-CoA (R07895, EC 2.3.1.16). Catalysed by acetyl-CoA acyltransferase: fadI, fadA.
3-Oxo-OPC4-CoA <=> (+)-7-Isojasmonic acid CoA. (+)-7-Isojasmonic acid CoA + Acetyl-CoA <=> CoA + 3-Oxo-OPC4-CoA (R07899, EC 2.3.1.16). Catalysed by acetyl-CoA acyltransferase: fadI, fadA.
Acetyl-CoA <=> Acetoacetyl-CoA. 2 Acetyl-CoA <=> CoA + Acetoacetyl-CoA (R00238, EC 2.3.1.16, 2.3.1.9). Catalysed by acetyl-CoA C-acetyltransferase: BH714_05455, BH714_21480; acetyl-CoA acyltransferase: fadI, fadA.
trans-Anhydromevalonate 5-phosphate <=> Isopentenyl phosphate. trans-Anhydromevalonate 5-phosphate <=> Isopentenyl phosphate + CO2 (R12895, EC 4.1.1.126). Catalysed by flavin prenyltransferase: BH714_11990, BH714_21975.
(5S,6S)-6-Amino-5-hydroxycyclohexa-1,3-diene-1-carboxylate <=> (1R,6S)-6-Amino-5-oxocyclohex-2-ene-1-carboxylate (R09707, EC 5.3.3.17). Catalysed by trans-2,3-dihydro-3-hydroxyanthranilate isomerase: BH714_01675.
2-Phosphoglycolate <=> Glycolate. 2-Phosphoglycolate + H2O <=> Glycolate + Orthophosphate (R01334, EC 3.1.3.18). Catalysed by phosphoglycolate phosphatase: BH714_13665.
Hydrogen peroxide <=> Oxygen. 2 Hydrogen peroxide <=> Oxygen + 2 H2O (R00009, EC 1.11.1.6). Catalysed by catalase: BH714_01775, BH714_05320.
Glyoxylate + L-Glutamate <=> 2-Oxoglutarate + Glycine. Glycine + 2-Oxoglutarate <=> Glyoxylate + L-Glutamate (R00372, EC 2.6.1.-). Catalysed by 2-aminoadipate transaminase: BH714_22430.
Glycine <=> L-Serine. 5,10-Methylenetetrahydrofolate + Glycine + H2O <=> Tetrahydrofolate + L-Serine (R00945, EC 2.1.2.1). Catalysed by glycine hydroxymethyltransferase: BH714_13015.
Hydroxypyruvate <=> D-Glycerate. D-Glycerate + NAD+ <=> Hydroxypyruvate + NADH + H+ (R01388, EC 1.1.1.81). Catalysed by glyoxylate/hydroxypyruvate/2-ketogluconate reductase: BH714_16070; glyoxylate/hydroxypyruvate reductase: BH714_04235.
Hydroxypyruvate <=> D-Glycerate. D-Glycerate + NADP+ <=> Hydroxypyruvate + NADPH + H+ (R01392, EC 1.1.1.79, 1.1.1.81). Catalysed by glyoxylate/hydroxypyruvate/2-ketogluconate reductase: BH714_16070; glyoxylate/hydroxypyruvate reductase: BH714_04235.
Glycine <=> Ammonia. Glycine + Tetrahydrofolate + NAD+ <=> 5,10-Methylenetetrahydrofolate + Ammonia + CO2 + NADH + H+ (R01221, EC 1.4.1.27). Catalysed by glycine cleavage system P protein (glycine dehydrogenase): BH714_21260; dihydrolipoyl dehydrogenase: BH714_18505; glycine cleavage system T protein (aminomethyltransferase): gcvT (BH714_21250); glycine cleavage system H protein: BH714_21255.
D-Fructose 6-phosphate <=> D-Mannose 6-phosphate. D-Mannose 6-phosphate <=> D-Fructose 6-phosphate (R00772, EC 5.3.1.8). Catalysed by mannose-6-phosphate isomerase: BH714_06015, BH714_21415.
D-Mannose 6-phosphate <=> D-Mannose 1-phosphate (R01818, EC 5.4.2.8). Catalysed by phosphomannomutase: BH714_10945.
D-Mannose 1-phosphate <=> GDP-mannose. GTP + D-Mannose 1-phosphate <=> Diphosphate + GDP-mannose (R00885, EC 2.7.7.13). Catalysed by mannose-1-phosphate guanylyltransferase: BH714_10950.
Anthraniloyl-CoA <=> 2-Methylquinolin-4-ol. Anthraniloyl-CoA + 2 Malonyl-CoA <=> 2-Methylquinolin-4-ol + 3 CO2 + 3 CoA (R12049, EC 2.3.1.-). Catalysed by acyl carrier protein: BH714_04535, BH714_14120, BH714_14125.
Indoleglycerol phosphate <=> Indole. Indoleglycerol phosphate <=> Indole + D-Glyceraldehyde 3-phosphate (R02340, EC 4.2.1.20). Catalysed by tryptophan synthase alpha chain: BH714_08435; tryptophan synthase beta chain: BH714_08430.
L-Methionine <=> S-Adenosyl-L-methionine. Orthophosphate + Diphosphate + S-Adenosyl-L-methionine <=> ATP + L-Methionine + H2O (R00177, EC 2.5.1.6). Catalysed by S-adenosylmethionine synthetase: BH714_21060.
D-Glucose 1-phosphate <=> dTDP-glucose. dTTP + D-Glucose 1-phosphate <=> Diphosphate + dTDP-glucose (R02328, EC 2.7.7.24). Catalysed by glucose-1-phosphate thymidylyltransferase: BH714_10850.
dTDP-4-oxo-6-deoxy-D-glucose <=> dTDP-4-dehydro-beta-L-rhamnose (R06514, EC 5.1.3.13). Catalysed by dTDP-4-dehydrorhamnose 3,5-epimerase: BH714_10885.
Prephenate <=> L-Arogenate. Oxaloacetate + L-Arogenate <=> L-Aspartate + Prephenate (R01731, EC 2.6.1.57). Catalysed by aromatic-amino-acid transaminase: BH714_19120.
L-Arogenate <=> L-Phenylalanine. L-Arogenate <=> L-Phenylalanine + H2O + CO2 (R00691, EC 4.2.1.51). Catalysed by chorismate mutase / prephenate dehydratase: BH714_22865.
L-Lysine <=> Cadaverine. L-Lysine <=> Cadaverine + CO2 (R00462, EC 4.1.1.18). Catalysed by lysine decarboxylase: BH714_18810.
L-Glutamate + L-Cysteine => gamma-L-Glutamyl-L-cysteine. ATP + L-Glutamate + L-Cysteine <=> ADP + Orthophosphate + gamma-L-Glutamyl-L-cysteine (R00894, EC 6.3.2.2). Catalysed by glutamate---cysteine ligase: BH714_22240.
trans,trans-Farnesyl diphosphate <=> di-trans,poly-cis-Undecaprenyl diphosphate. trans,trans-Farnesyl diphosphate + 8 Isopentenyl diphosphate <=> di-trans,poly-cis-Undecaprenyl diphosphate + 8 Diphosphate (R06447, EC 2.5.1.31). Catalysed by undecaprenyl diphosphate synthase: BH714_18750.
trans,trans-Farnesyl diphosphate <=> all-trans-Octaprenyl diphosphate. trans,trans-Farnesyl diphosphate + 5 Isopentenyl diphosphate <=> all-trans-Octaprenyl diphosphate + 5 Diphosphate (R09248, EC 2.5.1.90). Catalysed by octaprenyl-diphosphate synthase: BH714_19850.
Acyl-carrier protein + Malonyl-CoA <=> Malonyl-[acyl-carrier protein]. Malonyl-CoA + Acyl-carrier protein <=> CoA + Malonyl-[acyl-carrier protein] (R01626, EC 2.3.1.39). Catalysed by [acyl-carrier-protein] S-malonyltransferase: BH714_04525.
Acetyl-CoA <=> Malonyl-CoA. ATP + Acetyl-CoA + HCO3- <=> ADP + Orthophosphate + Malonyl-CoA (R00742, EC 6.4.1.2). Catalysed by acetyl-CoA carboxylase, biotin carboxylase subunit: BH714_19495; acetyl-CoA carboxylase carboxyl transferase subunit alpha: BH714_18805; acetyl-CoA carboxylase carboxyl transferase subunit beta: BH714_12015; acetyl-CoA carboxylase biotin carboxyl carrier protein: BH714_19500.
Acetaldehyde <=> Acetate. Acetaldehyde + NAD+ + H2O <=> Acetate + NADH + H+ (R00710, EC 1.2.1.3). Catalysed by aldehyde dehydrogenase (NAD+): BH714_17530.
Acetate <=> Acetyl-CoA. ATP + Acetate + CoA <=> AMP + Diphosphate + Acetyl-CoA (R00235, EC 6.2.1.1). Catalysed by acetyl-CoA synthetase: BH714_19215.
Propanoyl-CoA + Acetyl-CoA <=> 2-Methylacetoacetyl-CoA. Propanoyl-CoA + Acetyl-CoA <=> CoA + 2-Methylacetoacetyl-CoA (R00927, EC 2.3.1.16). Catalysed by acetyl-CoA acyltransferase: fadI, fadA.
cis-beta-D-Glucosyl-2-hydroxycinnamate <=> cis-2-Hydroxycinnamate. cis-beta-D-Glucosyl-2-hydroxycinnamate + H2O <=> cis-2-Hydroxycinnamate + D-Glucose (R04998, EC 3.2.1.21). Catalysed by beta-glucosidase: BH714_11280; beta-glucosidase: BH714_10845.
Acetaldehyde <=> Acetate. Acetaldehyde + NADP+ + H2O <=> Acetate + NADPH + H+ (R00711, EC 1.2.1.-). Catalysed by aldehyde dehydrogenase: BH714_15890.
Malonyl-CoA <=> Dodecanoyl-[acyl-carrier protein]. Malonyl-CoA + Acetyl-CoA <=> Dodecanoyl-[acyl-carrier protein] (R11671). Catalysed by 3-oxoacyl-[acyl-carrier protein] reductase: BH714_01740, BH714_01755, BH714_02005, BH714_03145, fabG (BH714_04530), BH714_14180, BH714_17165; enoyl-[acyl-carrier protein] reductase I: BH714_08280; [acyl-carrier-protein] S-malonyltransferase: BH714_04525.
L-Aspartate <=> Oxaloacetate. L-Aspartate + 2-Oxoglutarate <=> Oxaloacetate + L-Glutamate (R00355, EC 2.6.1.1). Catalysed by aspartate aminotransferase: BH714_03650.
Oxaloacetate <=> Phosphoenolpyruvate. ATP + Oxaloacetate <=> ADP + Phosphoenolpyruvate + CO2 (R00341, EC 4.1.1.49). Catalysed by phosphoenolpyruvate carboxykinase (ATP): BH714_13750.
Pyruvate <=> Phosphoenolpyruvate. ATP + Pyruvate + H2O <=> AMP + Phosphoenolpyruvate + Orthophosphate (R00199, EC 2.7.9.2). Catalysed by pyruvate, water dikinase: BH714_05515.
Pyruvate <=> Phosphoenolpyruvate. ATP + Pyruvate <=> ADP + Phosphoenolpyruvate (R00200, EC 2.7.1.40). Catalysed by pyruvate kinase: BH714_05670, BH714_09650.
Pyruvate <=> Acetyl-CoA. Pyruvate + CoA + NAD+ <=> Acetyl-CoA + CO2 + NADH + H+ (R00209, EC 1.2.1.104). Catalysed by pyruvate dehydrogenase E1 component: BH714_18495; dihydrolipoyl dehydrogenase: BH714_18505; pyruvate dehydrogenase E2 component (dihydrolipoyllysine-residue acetyltransferase): aceF (BH714_18500).
Pyruvate <=> Acetyl-CoA. 2 Reduced ferredoxin + Acetyl-CoA + CO2 + 2 H+ <=> 2 Oxidized ferredoxin + Pyruvate + CoA (R01196, EC 1.2.7.1). Catalysed by pyruvate-ferredoxin/flavodoxin oxidoreductase: BH714_08015.
4-Coumarate <=> 4-Hydroxystyrene. 4-Coumarate <=> 4-Hydroxystyrene + CO2 (R02952, EC 4.1.1.102). Catalysed by flavin prenyltransferase: BH714_11990, BH714_21975.
Sinapyl alcohol <=> Syringyl lignin (R03919, EC 1.11.1.21). Catalysed by catalase-peroxidase: BH714_14565.
Dopamine <=> 3,4-Dihydroxyphenylacetaldehyde. Dopamine + H2O + Oxygen <=> 3,4-Dihydroxyphenylacetaldehyde + Ammonia + Hydrogen peroxide (R04300, EC 1.4.3.21). Catalysed by primary-amine oxidase: tynA (BH714_06510).
L-Tyrosine <=> 3-(4-Hydroxyphenyl)pyruvate. L-Tyrosine + 2-Oxoglutarate <=> 3-(4-Hydroxyphenyl)pyruvate + L-Glutamate (R00734, EC 2.6.1.1, 2.6.1.57, 2.6.1.9). Catalysed by aspartate aminotransferase: BH714_03650; histidinol-phosphate aminotransferase: BH714_10795; aromatic-amino-acid transaminase: BH714_19120.
Coniferyl alcohol <=> Guaiacyl lignin (R02596, EC 1.11.1.21). Catalysed by catalase-peroxidase: BH714_14565.
4-Coumaryl alcohol <=> p-Hydroxyphenyl lignin (R04007, EC 1.11.1.21). Catalysed by catalase-peroxidase: BH714_14565.
Dimethylallyl diphosphate <=> tRNA containing 6-isopentenyladenosine. Dimethylallyl diphosphate + tRNA adenine <=> Diphosphate + tRNA containing 6-isopentenyladenosine (R01122, EC 2.5.1.75). Catalysed by tRNA dimethylallyltransferase: BH714_16535.
Dimethylallyl diphosphate <=> 1-Hydroxy-2-methyl-2-butenyl 4-diphosphate. Dimethylallyl diphosphate + 2 Oxidized ferredoxin + H2O <=> 1-Hydroxy-2-methyl-2-butenyl 4-diphosphate + 2 Reduced ferredoxin + 2 H+ (R08210, EC 1.17.7.4). Catalysed by 4-hydroxy-3-methylbut-2-en-1-yl diphosphate reductase: BH714_18100.
Menaquinone <=> Menaquinol. Menaquinone + H+ + NADH <=> Menaquinol + NAD+ (R02964, EC 1.6.5.2). Catalysed by NAD(P)H dehydrogenase (quinone): BH714_04095; NAD(P)H dehydrogenase (quinone): BH714_16720.
Isochorismate <=> (2S,3S)-2,3-Dihydro-2,3-dihydroxybenzoate. Isochorismate + H2O <=> (2S,3S)-2,3-Dihydro-2,3-dihydroxybenzoate + Pyruvate (R03037, EC 3.3.2.1). Catalysed by bifunctional isochorismate lyase / aryl carrier protein: BH714_01965.
(2S,3S)-2,3-Dihydro-2,3-dihydroxybenzoate <=> 2,3-Dihydroxybenzoate. (2S,3S)-2,3-Dihydro-2,3-dihydroxybenzoate + NAD+ <=> 2,3-Dihydroxybenzoate + NADH + H+ (R01505, EC 1.3.1.28). Catalysed by 2,3-dihydro-2,3-dihydroxybenzoate dehydrogenase: BH714_01970.
2,3-Dihydroxybenzoate <=> Enterochelin. 6 ATP + 3 2,3-Dihydroxybenzoate + 3 L-Serine <=> Enterochelin + 6 AMP + 6 Diphosphate (R07644, EC 6.3.2.14). Catalysed by bifunctional isochorismate lyase / aryl carrier protein: BH714_01965; enterobactin synthetase component D / holo-[acyl-carrier protein] synthase: BH714_01905; 2,3-dihydroxybenzoate---[aryl-carrier protein] ligase: entE (BH714_01960); L-serine---[L-seryl-carrier protein] ligase: entF (BH714_01925).
Isochorismate <=> Salicylate. Isochorismate <=> Salicylate + Pyruvate (R06602, EC 4.2.99.21). Catalysed by isochorismate pyruvate lyase: BH714_01640.
Phylloquinol <=> Phylloquinone. Phylloquinone + NADH + H+ <=> Phylloquinol + NAD+ (R03816, EC 1.6.5.2). Catalysed by NAD(P)H dehydrogenase (quinone): BH714_04095; NAD(P)H dehydrogenase (quinone): BH714_16720.
(S)-2-Acetolactate <=> (R)-Acetoin. (S)-2-Acetolactate <=> (R)-Acetoin + CO2 (R02948, EC 4.1.1.5). Catalysed by acetolactate decarboxylase: BH714_01855.
Diacetyl <=> (S)-Acetoin. Diacetyl + NADH + H+ <=> (S)-Acetoin + NAD+ (R09078, EC 1.1.1.304). Catalysed by meso-butanediol dehydrogenase / (S,S)-butanediol dehydrogenase / diacetyl reductase: BH714_01865.
L-Valine <=> 3-Methyl-2-oxobutanoic acid. L-Valine + Pyruvate <=> 3-Methyl-2-oxobutanoic acid + L-Alanine (R01215, EC 2.6.1.66). Catalysed by valine--pyruvate aminotransferase: BH714_15970; alanine-synthesizing transaminase: BH714_11860.
2-Oxoglutarate <=> Succinyl-CoA. 2-Oxoglutarate + CoA + NAD+ <=> Succinyl-CoA + CO2 + NADH + H+ (R08549, EC 1.2.1.105). Catalysed by 2-oxoglutarate dehydrogenase E1 component: BH714_02490; dihydrolipoyl dehydrogenase: BH714_18505; 2-oxoglutarate dehydrogenase E2 component (dihydrolipoamide succinyltransferase): BH714_02495.
L-Glutamate <=> 2-Oxoglutarate. 2 L-Glutamate + NADP+ <=> L-Glutamine + 2-Oxoglutarate + NADPH + H+ (R00114, EC 1.4.1.13). Catalysed by glutamate synthase (NADPH) large chain: BH714_19685; glutamate synthase (NADPH) small chain: BH714_19680.
L-Glutamate <=> L-Glutamyl 5-phosphate. ATP + L-Glutamate <=> ADP + L-Glutamyl 5-phosphate (R00239, EC 2.7.2.11). Catalysed by glutamate 5-kinase: BH714_00395.
L-Glutamate <=> N-Acetyl-L-glutamate. Acetyl-CoA + L-Glutamate <=> CoA + N-Acetyl-L-glutamate (R00259, EC 2.3.1.1). Catalysed by amino-acid N-acetyltransferase: BH714_21680.
N-Acetyl-L-glutamate <=> N-Acetyl-L-glutamate 5-phosphate. ATP + N-Acetyl-L-glutamate <=> ADP + N-Acetyl-L-glutamate 5-phosphate (R02649, EC 2.7.2.8). Catalysed by acetylglutamate kinase: BH714_14530.
L-Glutamate + L-Aspartate 4-semialdehyde <=> 2-Oxoglutarate + L-2,4-Diaminobutanoate (R06977, EC 2.6.1.76). Catalysed by diaminobutyrate-2-oxoglutarate transaminase: BH714_11175.
Links L-2,4-Diaminobutanoate and 1,3-Diaminopropane. L-2,4-Diaminobutanoate <=> 1,3-Diaminopropane + CO2 (R07650, EC 4.1.1.86). Catalysed by L-2,4-diaminobutyrate decarboxylase: BH714_11180.
Uroporphyrinogen I <=> Coproporphyrinogen I. Uroporphyrinogen I <=> Coproporphyrinogen I + 4 CO2 (R04972, EC 4.1.1.37). Catalysed by uroporphyrinogen decarboxylase: BH714_16290.
Heme <=> Heme O. Heme + H2O + trans,trans-Farnesyl diphosphate <=> Heme O + Diphosphate (R07411, EC 2.5.1.141). Catalysed by heme o synthase: BH714_00805.
3-Phospho-D-glycerate <=> 3-Phospho-D-glyceroyl phosphate. ATP + 3-Phospho-D-glycerate <=> ADP + 3-Phospho-D-glyceroyl phosphate (R01512, EC 2.7.2.3). Catalysed by phosphoglycerate kinase: BH714_21175.
3-Phospho-D-glycerate <=> 3-Phosphonooxypyruvate. 3-Phospho-D-glycerate + NAD+ <=> 3-Phosphonooxypyruvate + NADH + H+ (R01513, EC 1.1.1.95). Catalysed by D-3-phosphoglycerate dehydrogenase / 2-oxoglutarate reductase: BH714_17160, BH714_21210.
L-Serine <=> Pyruvate. L-Serine <=> Pyruvate + Ammonia (R00220, EC 4.3.1.17, 4.3.1.19). Catalysed by L-serine dehydratase: BH714_09440, BH714_21750; threonine dehydratase: BH714_20155, BH714_22985.
L-Serine <=> O-Phospho-L-serine. O-Phospho-L-serine + H2O <=> L-Serine + Orthophosphate (R00582, EC 3.1.3.3). Catalysed by phosphoserine phosphatase: BH714_17915.
O-Phospho-L-serine <=> 3-Phosphonooxypyruvate. O-Phospho-L-serine + 2-Oxoglutarate <=> 3-Phosphonooxypyruvate + L-Glutamate (R04173, EC 2.6.1.52). Catalysed by phosphoserine aminotransferase: BH714_03550.
L-Serine <=> L-Cysteine. L-Serine + Hydrogen sulfide <=> L-Cysteine + H2O (R00891, EC 4.2.1.22). Catalysed by cystathionine beta-synthase: BH714_05680.
L-Serine <=> L-Cystathionine. L-Serine + L-Homocysteine <=> L-Cystathionine + H2O (R01290, EC 4.2.1.22). Catalysed by cystathionine beta-synthase: BH714_05680.
L-Cystathionine <=> L-Cysteine. L-Cystathionine + H2O <=> L-Cysteine + Ammonia + 2-Oxobutanoate (R01001, EC 4.4.1.1). Catalysed by cystathionine gamma-lyase: BH714_05675.
L-Cystathionine <=> L-Homocysteine. L-Cystathionine + H2O <=> L-Homocysteine + Ammonia + Pyruvate (R01286, EC 4.4.1.13). Catalysed by cysteine-S-conjugate beta-lyase: BH714_20800; cysteine-S-conjugate beta-lyase: BH714_05995.
L-Homocysteine <=> L-Methionine. 5-Methyltetrahydrofolate + L-Homocysteine <=> Tetrahydrofolate + L-Methionine (R00946, EC 2.1.1.13). Catalysed by 5-methyltetrahydrofolate--homocysteine methyltransferase: BH714_18935.
2-(2'-Methylthio)ethylmalic acid <=> 3-(2'-Methylthio)ethylmalic acid (R08620, EC 4.2.1.170). Catalysed by 3-isopropylmalate/(R)-2-methylmalate dehydratase large subunit: BH714_18290.
2-Oxo-5-methylthiopentanoic acid <=> Homomethionine. 2-Oxo-5-methylthiopentanoic acid + L-Amino acid <=> Homomethionine + 2-Oxo acid (R08622, EC 2.6.1.-). Catalysed by branched-chain amino acid aminotransferase: BH714_22975.
L-Homocysteine <=> L-Methionine. 5-Methyltetrahydropteroyltri-L-glutamate + L-Homocysteine <=> Tetrahydropteroyltri-L-glutamate + L-Methionine (R04405, EC 2.1.1.14). Catalysed by 5-methyltetrahydropteroyltriglutamate--homocysteine methyltransferase: BH714_06730, BH714_23225.
L-Homocysteine <=> L-Methionine. S-Methyl-L-methionine + L-Homocysteine <=> 2 L-Methionine (R11063, EC 2.1.1.10). Catalysed by homocysteine S-methyltransferase: BH714_00480.
D-Glycerate <=> 2-Phospho-D-glycerate. D-Glycerate + ATP <=> 2-Phospho-D-glycerate + ADP (R08572, EC 2.7.1.165). Catalysed by glycerate 2-kinase: BH714_20140, BH714_21805.
2-Phospho-D-glycerate <=> Phosphoenolpyruvate. 2-Phospho-D-glycerate <=> Phosphoenolpyruvate + H2O (R00658, EC 4.2.1.11). Catalysed by enolase 1/2/3: BH714_21835.
2-Phospho-D-glycerate <=> 3-Phospho-D-glycerate (R01518, EC 5.4.2.11, 5.4.2.12). Catalysed by 2,3-bisphosphoglycerate-dependent phosphoglycerate mutase: gpmA (BH714_02635); 2,3-bisphosphoglycerate-independent phosphoglycerate mutase: BH714_15790; 2,3-bisphosphoglycerate-dependent phosphoglycerate mutase: BH714_17960.
Ammonia <=> Carbamoyl phosphate. ATP + Ammonia + HCO3- <=> ADP + Carbamoyl phosphate + H2O (R00150, EC 2.7.2.2). Catalysed by carbamate kinase: BH714_17020, BH714_22380.
Ammonia <=> L-Glutamine. L-Glutamine + H2O <=> L-Glutamate + Ammonia (R00256, EC 3.5.1.2, 6.3.5.5). Catalysed by glutaminase: BH714_07160; carbamoyl-phosphate synthase large subunit: BH714_18155; carbamoyl-phosphate synthase small subunit: BH714_18150.
L-Proline <=> (S)-1-Pyrroline-5-carboxylate. L-Proline + NAD+ <=> (S)-1-Pyrroline-5-carboxylate + NADH + H+ (R01248, EC 1.5.1.2). Catalysed by pyrroline-5-carboxylate reductase: BH714_00590.
L-Proline <=> (S)-1-Pyrroline-5-carboxylate. L-Proline + NADP+ <=> (S)-1-Pyrroline-5-carboxylate + NADPH + H+ (R01251, EC 1.5.1.2). Catalysed by pyrroline-5-carboxylate reductase: BH714_00590.
L-Proline <=> (S)-1-Pyrroline-5-carboxylate. L-Proline + Quinone <=> (S)-1-Pyrroline-5-carboxylate + Hydroquinone (R01253, EC 1.5.5.2). Catalysed by RHH-type transcriptional regulator, proline utilization regulon repressor / proline dehydrogenase / delta 1-pyrroline-5-carboxylate dehydrogenase: putA (BH714_04155).
ATP + Glycerol <=> ADP + sn-Glycerol 3-phosphate (R00847, EC 2.7.1.30). Catalysed by glycerol kinase: BH714_14640.
Links Glycerol and Glycerone. Glycerol + NAD+ <=> Glycerone + NADH + H+ (R01034, EC 1.1.1.6). Catalysed by glycerol dehydrogenase: gldA (BH714_14560).
ATP + Glycerone <=> ADP + Glycerone phosphate (R01011, EC 2.7.1.29). Catalysed by glycerone kinase: BH714_19700.
Links D-Glyceraldehyde and D-Glycerate. D-Glyceraldehyde + NAD+ + H2O <=> D-Glycerate + NADH + H+ (R01752, EC 1.2.1.3). Catalysed by aldehyde dehydrogenase (NAD+): BH714_17530.
Phosphatidate <=> CDP-diacylglycerol. CDP-diacylglycerol + H2O <=> CMP + Phosphatidate (R01797, EC 3.6.1.26). Catalysed by CDP-diacylglycerol pyrophosphatase: BH714_14675.
CDP-diacylglycerol <=> Phosphatidylserine. CDP-diacylglycerol + L-Serine <=> CMP + Phosphatidylserine (R01800, EC 2.7.8.8). Catalysed by CDP-diacylglycerol---serine O-phosphatidyltransferase: pssA (BH714_13185).
Phosphatidylserine <=> Phosphatidylethanolamine. Phosphatidylserine <=> Phosphatidylethanolamine + CO2 (R02055, EC 4.1.1.65). Catalysed by phosphatidylserine decarboxylase: BH714_16480.
Phosphatidate <=> CDP-diacylglycerol. CTP + Phosphatidate <=> Diphosphate + CDP-diacylglycerol (R01799, EC 2.7.7.41). Catalysed by phosphatidate cytidylyltransferase: BH714_18755.
Phosphatidate <=> 1-Acyl-sn-glycerol 3-phosphate. Phosphatidate + CoA <=> 1-Acyl-sn-glycerol 3-phosphate + Acyl-CoA (R02241, EC 2.3.1.51). Catalysed by 1-acyl-sn-glycerol-3-phosphate acyltransferase: BH714_20760.
1,2-Diacyl-sn-glycerol <=> Phosphatidate. ATP + 1,2-Diacyl-sn-glycerol <=> ADP + Phosphatidate (R02240, EC 2.7.1.107). Catalysed by diacylglycerol kinase (ATP): BH714_19050.
Phosphatidylcholine <=> (9Z,12Z,15Z)-Octadecatrienoic acid. Phosphatidylcholine + H2O <=> 1-Acyl-sn-glycero-3-phosphocholine + (9Z,12Z,15Z)-Octadecatrienoic acid (R07859, EC 3.1.1.4). Catalysed by phospholipase A1/A2: BH714_23185.
Phosphatidylcholine <=> (9Z,12Z,15Z)-Octadecatrienoic acid. Phosphatidylcholine + H2O <=> 2-Acyl-sn-glycero-3-phosphocholine + (9Z,12Z,15Z)-Octadecatrienoic acid (R07860, EC 3.1.1.32). Catalysed by phospholipase A1/A2: BH714_23185.
ADP <=> ATP. ATP + NDP <=> ADP + Nucleoside triphosphate (R00331, EC 2.7.4.6). Catalysed by nucleoside-diphosphate kinase: BH714_12895.

This pathway is Biosynthesis of secondary metabolites - Enterobacter ludwigii EN-119.
KEGG pathway elg01110
